AGORA2 Enterococcus faecalis SF6375: Glycerophospholipid metabolism
Organism: Enterococcus faecalis SF6375
156 reactions and 22 genes.

reaction | equation | compartment | EC | gene rule | PMID
AIHPDCOATA: 14-methyl-hexa-decanoyl-ACP[acyl-carrier-protein] transferase | 14-methyl-hexa-decanoyl-ACP + CoA ⇌ acyl carrier protein + fa12coa,Anteiso-C17:0 CoA Anteisoheptadecanoyl-CoA | cytosol | 2.3.1.180 | WM1_RS16105 | -
2MBCOATA: 2-methylbutanoyl-CoA[acyl-carrier-protein] transferase | 2-methylbutanoyl-CoA(4-) + acyl carrier protein ⇌ 2-methylbutanoyl-ACP,2-methylbutyryl-ACP + CoA | cytosol | 2.3.1.180 | WM1_RS16105 | -
AIPDCOATA: 12-methyl-tetra-decanoyl-ACP[acyl-carrier-protein] transferase | 12-methyl-tetra-decanoyl-ACP + CoA ⇌ acyl carrier protein + fa4coa,Anteiso-C15:0 CoA Anteisopentadecanoyl-CoA | cytosol | 2.3.1.180 | WM1_RS16105 | -
IBCOATA: 2-methylpropionyl-CoA[acyl-carrier-protein] transferase | acyl carrier protein + isobutyryl-CoA(4-) ⇌ 2-methylpropionyl-ACP,isobutyryl-ACP + CoA | cytosol | 2.3.1.180 | WM1_RS16105 | -
IHDCOATA: 14-methyl-pentadecanoyl-ACP[acyl-carrier-protein] transferase | 14-methyl-pentadecanoyl-ACP + CoA ⇌ acyl carrier protein + fa6coa,Iso-C16:0 CoA Isohexadecanoyl-CoA | cytosol | 2.3.1.180 | WM1_RS16105 | -
IHPDCOATA: 15-methyl-hexa-decanoyl-ACP[acyl-carrier-protein] transferase | 15-methyl-hexa-decanoyl-ACP + CoA ⇌ acyl carrier protein + fa11coa, Iso-C17:0 CoA Isoheptadecanoyl-CoA | cytosol | 2.3.1.180 | WM1_RS16105 | -
IPDCOATA: 13-methyl-tetra-decanoyl-ACP[acyl-carrier-protein] transferase | 13-methyl-tetra-decanoyl-ACP + CoA ⇌ acyl carrier protein + fa3coa,Iso-C15:0 CoA Isopentadecanoyl-CoA | cytosol | 2.3.1.180 | WM1_RS16105 | -
ITDCOATA: 12-methyl-tridecanoyl-ACP[acyl-carrier-protein] transferase | 12-methyl-tridecanoyl-ACP + CoA ⇌ acyl carrier protein + fa1coa,Iso-C14:0 CoA Isotetradecanoyl-CoA | cytosol | 2.3.1.180 | WM1_RS16105 | -
IVCOATA: 3-methylbutanoyl-CoA[acyl-carrier-protein] transferase | acyl carrier protein + Isovaleryl-CoA ⇌ 3-methylbutanoyl-ACP,isovaleryl-ACP + CoA | cytosol | 2.3.1.180 | WM1_RS16105 | -
PMTCOATA: hexadecanoyl-ACP[acyl-carrier-protein] transferase | CoA + Palmitoyl-ACP (n-C16:0ACP) ⇌ acyl carrier protein + Palmitoyl-CoA (n-C16:0CoA) | cytosol | 2.3.1.180 | WM1_RS16105 | -
STCOATA: stearyl-ACP[acyl-carrier-protein] transferase | CoA + Octadecanoyl-ACP (n-C18:0ACP) ⇌ acyl carrier protein + Stearoyl-CoA (n-C18:0CoA) | cytosol | 2.3.1.180 | WM1_RS16105 | -
TDCOATA: tetradecanoyl-ACP[acyl-carrier-protein] transferase | CoA + Myristoyl-ACP (n-C14:0ACP) ⇌ acyl carrier protein + Tetradecanoyl-CoA (n-C14:0CoA) | cytosol | 2.3.1.180 | WM1_RS16105 | -
ACOAAGPAT140: myristoyl-1-acylglycerol-3-phosphate O-acyltransferase | 1-tetradecanoyl-sn-glycerol 3-phosphate + Tetradecanoyl-CoA (n-C14:0CoA) → CoA + 1,2-ditetradecanoyl-sn-glycerol 3-phosphate | cytosol | 2.3.1.51 | WM1_RS15480 | -
DASYN140: CDP-diacylglycerol synthetase (n-C14:0) | CTP + H+ + 1,2-ditetradecanoyl-sn-glycerol 3-phosphate → CDP-1,2-ditetradecanoylglycerol + Diphosphate | cytosol | 2.7.7.41 | WM1_RS14370 | -
PGSA140: Phosphatidylglycerol synthase (n-C14:0) | CDP-1,2-ditetradecanoylglycerol + Glycerol 3-phosphate → CMP + H+ + Phosphatidylglycerophosphate (ditetradecanoyl, n-C14:0) | cytosol | 2.7.8.5 | WM1_RS19015 | -
ACOAAGPAT180: stearoyl-1-acylglycerol-3-phosphate O-acyltransferase | 1-octadecanoyl-sn-glycerol 3-phosphate + Stearoyl-CoA (n-C18:0CoA) → CoA + 1,2-dioctadecanoyl-sn-glycerol 3-phosphate | cytosol | 2.3.1.51 | WM1_RS15480 | -
DASYN180: CDP-diacylglycerol synthetase (n-C18:0) | CTP + H+ + 1,2-dioctadecanoyl-sn-glycerol 3-phosphate → CDP-1,2-dioctadecanoylglycerol + Diphosphate | cytosol | 2.7.7.41 | WM1_RS14370 | -
PGSA180: Phosphatidylglycerol synthase (n-C18:0) | CDP-1,2-dioctadecanoylglycerol + Glycerol 3-phosphate → CMP + H+ + Phosphatidylglycerophosphate (dioctadecanoyl, n-C18:0) | cytosol | 2.7.8.5 | WM1_RS19015 | -
PGPP180: phosphatidylglycerol phosphate phosphatase (n-C18:0) | H2O + Phosphatidylglycerophosphate (dioctadecanoyl, n-C18:0) → Phosphatidylglycerol (dioctadecanoyl, n-C18:0) + phosphate | cytosol | 3.1.3.27 | - | -
CLPNS180: stearoyl-cardiolipin synthase | 2 Phosphatidylglycerol (dioctadecanoyl, n-C18:0) ⇌ cardiolipin (tetraoctadecanoyl, n-C18:0) + Glycerol | cytosol | 2.7.8.- | WM1_RS06220 or WM1_RS11080 | -
CLPNS140: myristoyl-cardiolipin synthase | 2 Phosphatidylglycerol (ditetradecanoyl, n-C14:0) ⇌ cardiolipin (tetratetradecanoyl, n-C14:0) + Glycerol | cytosol | 2.7.8.- | WM1_RS06220 or WM1_RS11080 | -
CLPNS160: palmitoyl-cardiolipin synthase | 2 Phosphatidylglycerol (dihexadecanoyl, n-C16:0) ⇌ cardiolipin (tetrahexadecanoyl, n-C16:0) + Glycerol | cytosol | 2.7.8.- | WM1_RS11080 or WM1_RS06220 | -
CLPNSAI15: anteisopentadecanoyl-cardiolipin synthase | 2 Phosphatidylglycerol (12-methyl-tetradecanoyl, anteiso-C15) ⇌ cardiolipin (12-methyl-tetradecanoyl, anteiso-C15) + Glycerol | cytosol | 2.7.8.- | WM1_RS11080 or WM1_RS06220 | -
CLPNSAI17: anteisoheptadecanoyl-cardiolipin synthase | 2 Phosphatidylglycerol (14-methyl-hexadecanoyl, anteiso-C17) ⇌ cardiolipin (14-methyl-hexadecanoyl, anteiso-C17) + Glycerol | cytosol | 2.7.8.- | WM1_RS06220 or WM1_RS11080 | -
CLPNSI14: isotetradecanoyl-cardiolipin synthase | 2 Phosphatidylglycerol (12-methyltridecanoyl, iso-C14) ⇌ cardiolipin (12-methyl-tridecanoyl, iso-C14) + Glycerol | cytosol | 2.7.8.- | WM1_RS06220 or WM1_RS11080 | -
CLPNSI15: isopentadecanoyl-cardiolipin synthase | 2 Phosphatidylglycerol (13-methyltetradecanoyl, iso-C15) ⇌ cardiolipin (13-methyl-tetradecanoyl, iso-C15) + Glycerol | cytosol | 2.7.8.- | WM1_RS11080 or WM1_RS06220 | -
CLPNSI16: isohexadecanoyl-cardiolipin synthase | 2 Phosphatidylglycerol (14-methylpentadecanoyl, iso-C16) ⇌ cardiolipin (14-methyl-pentadecanoyl, iso-C16) + Glycerol | cytosol | 2.7.8.- | WM1_RS11080 or WM1_RS06220 | -
CLPNSI17: isoheptadecanoyl-cardiolipin synthase | 2 Phosphatidylglycerol (15-methyl-hexadecanoyl, iso-C17) ⇌ cardiolipin (15-methyl-hexadecanoyl, iso-C17) + Glycerol | cytosol | 2.7.8.- | WM1_RS06220 or WM1_RS11080 | -
GLYCDx: Glycerol dehydrogenase | Glycerol + NAD+ → glycerone + H+ + NADH | cytosol | 1.1.1.6 | WM1_RS10200 or WM1_RS07550 or WM1_RS18990 | -
GLYK: Glycerol Kinase | ATP + Glycerol → ADP + Glycerol 3-phosphate + H+ | cytosol | 2.7.1.30 | WM1_RS12475 | -
G3PAT120: glycerol-3-phosphate acyltransferase (C12:0) | Dodecanoyl-ACP (n-C12:0ACP) + Glycerol 3-phosphate → 1-acyl-sn-glycerol 3-phosphate(2-) + acyl carrier protein | cytosol | 2.3.1.15 | unknown gene and WM1_RS18825 | -
AGPAT120: 1-tetradecanoyl-sn-glycerol 3-phosphate O-acyltransferase (n-C12:0) | 1-acyl-sn-glycerol 3-phosphate(2-) + Dodecanoyl-ACP (n-C12:0ACP) → acyl carrier protein + 1,2-didodecanoyl-sn-glycerol 3-phosphate | cytosol | 2.3.1.51 | WM1_RS15480 | -
DASYN120: CDP-diacylglycerol synthetase (n-C12:0) | CTP + H+ + 1,2-didodecanoyl-sn-glycerol 3-phosphate → CDP-1,2-didodecanoylglycerol + Diphosphate | cytosol | 2.7.7.41 | WM1_RS14370 | -
PGSA120: Phosphatidylglycerol synthase (n-C12:0) | CDP-1,2-didodecanoylglycerol + Glycerol 3-phosphate → CMP + H+ + Phosphatidylglycerophosphate (didodecanoyl, n-C12:0) | cytosol | 2.7.8.5 | WM1_RS19015 | -
LPLIPAL1A120: Lysophospholipase L1 (2-acylglycerophosphotidate, n-C12:0) | 1-acyl-sn-glycerol 3-phosphate(2-) + H2O → laurate + Glycerol 3-phosphate + H+ | cytosol | 3.1.1.5 | WM1_RS18075 or WM1_RS05150 | -
G3PAT140: glycerol-3-phosphate acyltransferase (C14:0) | Glycerol 3-phosphate + Myristoyl-ACP (n-C14:0ACP) → 1-tetradecanoyl-sn-glycerol 3-phosphate + acyl carrier protein | cytosol | 2.3.1.15 | unknown gene and WM1_RS18825 | -
AGPAT140: 1-tetradecanoyl-sn-glycerol 3-phosphate O-acyltransferase (n-C14:0) | 1-tetradecanoyl-sn-glycerol 3-phosphate + Myristoyl-ACP (n-C14:0ACP) → acyl carrier protein + 1,2-ditetradecanoyl-sn-glycerol 3-phosphate | cytosol | 2.3.1.51 | WM1_RS15480 | -
LPLIPAL1A140: Lysophospholipase L1 (2-acylglycerophosphotidate, n-C14:0) | 1-tetradecanoyl-sn-glycerol 3-phosphate + H2O → Glycerol 3-phosphate + H+ + tetradecanoate (n-C14:0) | cytosol | 3.1.1.5 | WM1_RS05150 or WM1_RS18075 | -
G3PAT141: glycerol-3-phosphate acyltransferase (C14:1) | Glycerol 3-phosphate + cis-tetradec-7-enoyl-[acyl-carrier protein] (n-C14:1) → 1-tetradec-7-enoyl-sn-glycerol 3-phosphate + acyl carrier protein | cytosol | 2.3.1.15 | unknown gene and WM1_RS18825 | -
AGPAT141: 1-tetradec-7-enoyl-sn-glycerol 3-phosphate O-acyltransferase (n-C14:1) | 1-tetradec-7-enoyl-sn-glycerol 3-phosphate + cis-tetradec-7-enoyl-[acyl-carrier protein] (n-C14:1) → acyl carrier protein + 1,2-ditetradec-7-enoyl-sn-glycerol 3-phosphate | cytosol | 2.3.1.51 | WM1_RS15480 | -
DASYN141: CDP-diacylglycerol synthetase (n-C14:1) | CTP + H+ + 1,2-ditetradec-7-enoyl-sn-glycerol 3-phosphate → CDP-1,2-ditetradec-7-enoylglycerol + Diphosphate | cytosol | 2.7.7.41 | WM1_RS14370 | -
PGSA141: Phosphatidylglycerol synthase (n-C14:1) | CDP-1,2-ditetradec-7-enoylglycerol + Glycerol 3-phosphate → CMP + H+ + Phosphatidylglycerophosphate (ditetradec-7-enoyl, n-C14:1) | cytosol | 2.7.8.5 | WM1_RS19015 | -
LPLIPAL1A141: Lysophospholipase L1 (2-acylglycerophosphotidate, n-C14:1) | 1-tetradec-7-enoyl-sn-glycerol 3-phosphate + H2O → Glycerol 3-phosphate + H+ + tetradecenoate (n-C14:1) | cytosol | 3.1.1.5 | WM1_RS05150 or WM1_RS18075 | -
G3PAT160: glycerol-3-phosphate acyltransferase (C16:0) | Glycerol 3-phosphate + Palmitoyl-ACP (n-C16:0ACP) → 1-hexadecanoyl-sn-glycerol 3-phosphate + acyl carrier protein | cytosol | 2.3.1.15 | WM1_RS18825 and unknown gene | -
ACOAAGPAT160: palmitoyl-1-acylglycerol-3-phosphate O-acyltransferase | 1-hexadecanoyl-sn-glycerol 3-phosphate + Palmitoyl-CoA (n-C16:0CoA) → CoA + 1,2-dihexadecanoyl-sn-glycerol 3-phosphate | cytosol | 2.3.1.51 | WM1_RS15480 | -
DASYN160: CDP-diacylglycerol synthetase (n-C16:0) | CTP + H+ + 1,2-dihexadecanoyl-sn-glycerol 3-phosphate → CDP-1,2-dihexadecanoylglycerol + Diphosphate | cytosol | 2.7.7.41 | WM1_RS14370 | -
PGSA160: Phosphatidylglycerol synthase (n-C16:0) | CDP-1,2-dihexadecanoylglycerol + Glycerol 3-phosphate → CMP + H+ + Phosphatidylglycerophosphate (dihexadecanoyl, n-C16:0) | cytosol | 2.7.8.5 | WM1_RS19015 | -
AGPAT160: 1-hexadecanoyl-sn-glycerol 3-phosphate O-acyltransferase (n-C16:0) | 1-hexadecanoyl-sn-glycerol 3-phosphate + Palmitoyl-ACP (n-C16:0ACP) → acyl carrier protein + 1,2-dihexadecanoyl-sn-glycerol 3-phosphate | cytosol | 2.3.1.51 | WM1_RS15480 | -
LPLIPAL1A160: Lysophospholipase L1 (2-acylglycerophosphotidate, n-C16:0) | 1-hexadecanoyl-sn-glycerol 3-phosphate + H2O → Glycerol 3-phosphate + H+ + Hexadecanoate (n-C16:0) | cytosol | 3.1.1.5 | WM1_RS05150 or WM1_RS18075 | -
G3PAT161: glycerol-3-phosphate acyltransferase (C16:1) | Glycerol 3-phosphate + cis-hexadec-9-enoyl-[acyl-carrier protein] (n-C16:1) → 1-hexadec-9-enoyl-sn-glycerol 3-phosphate + acyl carrier protein | cytosol | 2.3.1.15 | WM1_RS18825 and unknown gene | -
AGPAT161: 1-hexadec-7-enoyl-sn-glycerol 3-phosphate O-acyltransferase (n-C16:1) | 1-hexadec-9-enoyl-sn-glycerol 3-phosphate + cis-hexadec-9-enoyl-[acyl-carrier protein] (n-C16:1) → acyl carrier protein + 1,2-dihexadec-9-enoyl-sn-glycerol 3-phosphate | cytosol | 2.3.1.51 | WM1_RS15480 | -
DASYN161: CDP-diacylglycerol synthetase (n-C16:1) | CTP + H+ + 1,2-dihexadec-9-enoyl-sn-glycerol 3-phosphate → CDP-1,2-dihexadec-9-enoylglycerol + Diphosphate | cytosol | 2.7.7.41 | WM1_RS14370 | -
PGSA161: Phosphatidylglycerol synthase (n-C16:1) | CDP-1,2-dihexadec-9-enoylglycerol + Glycerol 3-phosphate → CMP + H+ + Phosphatidylglycerophosphate (dihexadec-9-enoyl, n-C16:1) | cytosol | 2.7.8.5 | WM1_RS19015 | -
LPLIPAL1A161: Lysophospholipase L1 (2-acylglycerophosphotidate, n-C16:1) | 1-hexadec-9-enoyl-sn-glycerol 3-phosphate + H2O → Glycerol 3-phosphate + H+ + Hexadecenoate (n-C16:1) | cytosol | 3.1.1.5 | WM1_RS18075 or WM1_RS05150 | -
G3PAT180: glycerol-3-phosphate acyltransferase (C18:0) | Glycerol 3-phosphate + Octadecanoyl-ACP (n-C18:0ACP) → 1-octadecanoyl-sn-glycerol 3-phosphate + acyl carrier protein | cytosol | 2.3.1.15 | unknown gene and WM1_RS18825 | -
AGPAT180: 1-octadecanoyl-sn-glycerol 3-phosphate O-acyltransferase (n-C18:0) | 1-octadecanoyl-sn-glycerol 3-phosphate + Octadecanoyl-ACP (n-C18:0ACP) → acyl carrier protein + 1,2-dioctadecanoyl-sn-glycerol 3-phosphate | cytosol | 2.3.1.51 | WM1_RS15480 | -
PAPA180: Phosphatidate phosphatase (n-C18:0) | H2O + 1,2-dioctadecanoyl-sn-glycerol 3-phosphate → 1,2-Diacyl-sn-glycerol (dioctadecanoyl, n-C18:0) + phosphate | cytosol | 3.1.3.4 | - | -
DAGK180: diacylglycerol kinase (n-C18:0) | 1,2-Diacyl-sn-glycerol (dioctadecanoyl, n-C18:0) + ATP → ADP + H+ + 1,2-dioctadecanoyl-sn-glycerol 3-phosphate | cytosol | 2.7.1.107 | WM1_RS14035 | -
LPLIPAL1A180: Lysophospholipase L1 (2-acylglycerophosphotidate, n-C18:0) | 1-octadecanoyl-sn-glycerol 3-phosphate + H2O → Glycerol 3-phosphate + H+ + octadecanoate (n-C18:0) | cytosol | 3.1.1.5 | WM1_RS18075 or WM1_RS05150 | -
G3PAT181: glycerol-3-phosphate acyltransferase (C18:1) | Glycerol 3-phosphate + cis-octadec-11-enoyl-[acyl-carrier protein] (n-C18:1) → 1-octadec-11-enoyl-sn-glycerol 3-phosphate + acyl carrier protein | cytosol | 2.3.1.15 | unknown gene and WM1_RS18825 | -
AGPAT181: 1-octadec-7-enoyl-sn-glycerol 3-phosphate O-acyltransferase (n-C18:1) | 1-octadec-11-enoyl-sn-glycerol 3-phosphate + cis-octadec-11-enoyl-[acyl-carrier protein] (n-C18:1) → acyl carrier protein + 1,2-dioctadec-11-enoyl-sn-glycerol 3-phosphate | cytosol | 2.3.1.51 | WM1_RS15480 | -
DASYN181: CDP-diacylglycerol synthetase (n-C18:1) | CTP + H+ + 1,2-dioctadec-11-enoyl-sn-glycerol 3-phosphate → CDP-1,2-dioctadec-11-enoylglycerol + Diphosphate | cytosol | 2.7.7.41 | WM1_RS14370 | -
PGSA181: Phosphatidylglycerol synthase (n-C18:1) | CDP-1,2-dioctadec-11-enoylglycerol + Glycerol 3-phosphate → CMP + H+ + Phosphatidylglycerophosphate (dioctadec-11-enoyl, n-C18:1) | cytosol | 2.7.8.5 | WM1_RS19015 | -
LPLIPAL1A181: Lysophospholipase L1 (2-acylglycerophosphotidate, n-C18:1) | 1-octadec-11-enoyl-sn-glycerol 3-phosphate + H2O → Glycerol 3-phosphate + H+ + octadecenoate (n-C18:1) | cytosol | 3.1.1.5 | WM1_RS18075 or WM1_RS05150 | -
G3PATAI15: anteisopentadecanoyl-glycerol-3-phosphate O-acyltransferase | fa4coa,Anteiso-C15:0 CoA Anteisopentadecanoyl-CoA + Glycerol 3-phosphate + H+ → 1-anteisopentadecanoyl-sn-glycerol 3-phosphate (12-methyl-tetradecanoyl, anteiso-C15) + CoA | cytosol | 2.3.1.15 | unknown gene and WM1_RS18825 | -
ACOAAGPATAI15: anteisopentadecanoyl-1-acylglycerol-3-phosphate O-acyltransferase | 1-anteisopentadecanoyl-sn-glycerol 3-phosphate (12-methyl-tetradecanoyl, anteiso-C15) + fa4coa,Anteiso-C15:0 CoA Anteisopentadecanoyl-CoA → CoA + H+ + 1,2-dianteisopentadecanoyl-sn-glycerol 3-phosphate (12-methyl-tetradecanoyl, anteiso-C15) | cytosol | 2.3.1.51 | WM1_RS15480 | -
DASYNAI15: anteisopentadecanoyl-phosphatidate cytidylyltransferase | CTP + H+ + 1,2-dianteisopentadecanoyl-sn-glycerol 3-phosphate (12-methyl-tetradecanoyl, anteiso-C15) → CDP-1,2-dianteisopentadecanoylglycerol (12-methyl-tetradecanoyl, anteiso-C15) + Diphosphate | cytosol | 2.7.7.41 | WM1_RS14370 | -
PGSAAI15: anteisopentadecanoyl-CDPdiacylglycerolsn-glycerol-3-phosphate 3-phosphatidyltransferase | CDP-1,2-dianteisopentadecanoylglycerol (12-methyl-tetradecanoyl, anteiso-C15) + Glycerol 3-phosphate → CMP + H+ + Phosphatidylglycerophosphate (12-methyl-tetradecanoyl, anteiso-C15) | cytosol | 2.7.8.5 | WM1_RS19015 | -
G3PATAI17: anteisoheptadecanoyl-glycerol-3-phosphate O-acyltransferase | fa12coa,Anteiso-C17:0 CoA Anteisoheptadecanoyl-CoA + Glycerol 3-phosphate → 1-anteisoheptadecanoyl-sn-glycerol 3-phosphate (14-methyl-hexadecanoyl, anteiso-C17) + CoA | cytosol | 2.3.1.15 | WM1_RS18825 and unknown gene | -
ACOAAGPATAI17: anteisoheptadecanoyl-1-acylglycerol-3-phosphate O-acyltransferase | 1-anteisoheptadecanoyl-sn-glycerol 3-phosphate (14-methyl-hexadecanoyl, anteiso-C17) + fa12coa,Anteiso-C17:0 CoA Anteisoheptadecanoyl-CoA → CoA + 1,2-dianteisoheptadecanoyl-sn-glycerol 3-phosphate (14-methyl-hexadecanoyl, anteiso-C17) | cytosol | 2.3.1.51 | WM1_RS15480 | -
DASYNAI17: anteisoheptadecanoyl-phosphatidate cytidylyltransferase | CTP + H+ + 1,2-dianteisoheptadecanoyl-sn-glycerol 3-phosphate (14-methyl-hexadecanoyl, anteiso-C17) → CDP-1,2-dianteisoheptadecanoylglycerol (14-methyl-hexadecanoyl, anteiso-C17) + Diphosphate | cytosol | 2.7.7.41 | WM1_RS14370 | -
PGSAAI17: anteisoheptadecanoyl-CDPdiacylglycerolsn-glycerol-3-phosphate 3-phosphatidyltransferase | CDP-1,2-dianteisoheptadecanoylglycerol (14-methyl-hexadecanoyl, anteiso-C17) + Glycerol 3-phosphate → CMP + H+ + Phosphatidylglycerophosphate (14-methyl-hexadecanoyl, anteiso-C17) | cytosol | 2.7.8.5 | WM1_RS19015 | -
PGPPAI17: anteisoheptadecanoyl-Phosphatidylglycerophosphate phosphohydrolase | H2O + Phosphatidylglycerophosphate (14-methyl-hexadecanoyl, anteiso-C17) → Phosphatidylglycerol (14-methyl-hexadecanoyl, anteiso-C17) + phosphate | cytosol | 3.1.3.27 | - | -
PSSAAI17: anteisoheptadecanoyl-CDPdiacylglycerol-serine O-phosphatidyltransferase | CDP-1,2-dianteisoheptadecanoylglycerol (14-methyl-hexadecanoyl, anteiso-C17) + L-serine → CMP + H+ + Phosphatidylserine (14-methyl-hexadecanoyl, anteiso-C17) | cytosol | 2.7.8.8 | - | -
PSDAI17: anteisoheptadecanoyl-phosphatidylserine decarboxylase | H+ + Phosphatidylserine (14-methyl-hexadecanoyl, anteiso-C17) → CO2 + Phosphatidylethanolamine (14-methyl-hexadecanoyl, anteiso-C17) | cytosol | 4.1.1.65 | - | -
PAAI17P: anteisoheptadecanoyl-phosphatidic acid phosphatase | H2O + 1,2-dianteisoheptadecanoyl-sn-glycerol 3-phosphate (14-methyl-hexadecanoyl, anteiso-C17) → 1,2-Dianteisoheptadecanoyl-sn-glycerol + phosphate | cytosol | 3.1.3.4 | - | -
AIHDUDPMG: anteisoheptadecanoyl-UDP-glucosyltransferase (monoglucosyl) | 1,2-Dianteisoheptadecanoyl-sn-glycerol + UDPglucose ⇌ H+ + Monoglucosyl-1,2 dianteisoheptadecanoylglycerol + UDP | cytosol | - | - | -
AIHDUPDG: anteisoheptadecanoyl-UDP-glucosyltransferase (diglucosyl) | Monoglucosyl-1,2 dianteisoheptadecanoylglycerol + UDPglucose ⇌ Diglucosyl-1,2 dianteisoheptadecanoylglycerol + H+ + UDP | cytosol | - | - | -
IAHDGK: anteisoheptadecanoyl-Diacylglycerol kinase | 1,2-Dianteisoheptadecanoyl-sn-glycerol + ATP → ADP + H+ + 1,2-dianteisoheptadecanoyl-sn-glycerol 3-phosphate (14-methyl-hexadecanoyl, anteiso-C17) | cytosol | 2.7.1.107 | WM1_RS14035 | -
G3PATI14: isotetradecanoyl-glycerol-3-phosphate O-acyltransferase | Glycerol 3-phosphate + H+ + fa1coa,Iso-C14:0 CoA Isotetradecanoyl-CoA → 1-isotetradecanoyl-sn-glycerol 3-phosphate (12-methyl-tridecanoyl, iso-C14) + CoA | cytosol | 2.3.1.15 | WM1_RS18825 and unknown gene | -
ACOAAGPATI14: isotetradecanoyl-1-acylglycerol-3-phosphate O-acyltransferase | 1-isotetradecanoyl-sn-glycerol 3-phosphate (12-methyl-tridecanoyl, iso-C14) + fa1coa,Iso-C14:0 CoA Isotetradecanoyl-CoA → CoA + H+ + 1,2-diisotetradecanoyl-sn-glycerol 3-phosphate (12-methyl-tridecanoyl, iso-C14) | cytosol | 2.3.1.51 | WM1_RS15480 | -
DASYNI14: isotetradecanoyl-phosphatidate cytidylyltransferase | CTP + H+ + 1,2-diisotetradecanoyl-sn-glycerol 3-phosphate (12-methyl-tridecanoyl, iso-C14) → CDP-1,2-diisotetradecanoylglycerol (12-methyl-tridecanoyl, iso-C14) + Diphosphate | cytosol | 2.7.7.41 | WM1_RS14370 | -
PGSAI14: isotetradecanoyl-CDPdiacylglycerolsn-glycerol-3-phosphate 3-phosphatidyltransferase | CDP-1,2-diisotetradecanoylglycerol (12-methyl-tridecanoyl, iso-C14) + Glycerol 3-phosphate → CMP + H+ + Phosphatidylglycerophosphate (12-methyltridecanoyl, iso-C14) | cytosol | 2.7.8.5 | WM1_RS19015 | -
G3PATI15: isopentadecanoyl-glycerol-3-phosphate O-acyltransferase | Glycerol 3-phosphate + H+ + fa3coa,Iso-C15:0 CoA Isopentadecanoyl-CoA → 1-isopentadecanoyl-sn-glycerol 3-phosphate (13-methyl-tetradecanoyl, iso-C15) + CoA | cytosol | 2.3.1.15 | unknown gene and WM1_RS18825 | -
ACOAAGPATI15: isopentadecanoyl-1-acylglycerol-3-phosphate O-acyltransferase | 1-isopentadecanoyl-sn-glycerol 3-phosphate (13-methyl-tetradecanoyl, iso-C15) + fa3coa,Iso-C15:0 CoA Isopentadecanoyl-CoA → CoA + H+ + 1,2-diisopentadecanoyl-sn-glycerol 3-phosphate (13-methyl-tetradecanoyl, iso-C15) | cytosol | 2.3.1.51 | WM1_RS15480 | -
DASYNI15: isopentadecanoyl-phosphatidate cytidylyltransferase | CTP + H+ + 1,2-diisopentadecanoyl-sn-glycerol 3-phosphate (13-methyl-tetradecanoyl, iso-C15) → CDP-1,2-diisopentadecanoylglycerol (13-methyl-tetradecanoyl, iso-C15) + Diphosphate | cytosol | 2.7.7.41 | WM1_RS14370 | -
PGSAI15: isopentadecanoyl-CDPdiacylglycerolsn-glycerol-3-phosphate 3-phosphatidyltransferase | CDP-1,2-diisopentadecanoylglycerol (13-methyl-tetradecanoyl, iso-C15) + Glycerol 3-phosphate → CMP + H+ + Phosphatidylglycerophosphate (13-methyltetradecanoyl, iso-C15) | cytosol | 2.7.8.5 | WM1_RS19015 | -
G3PATI16: isohexadecanoyl-glycerol-3-phosphate O-acyltransferase | Glycerol 3-phosphate + H+ + fa6coa,Iso-C16:0 CoA Isohexadecanoyl-CoA → 1-isohexadecanoyl-sn-glycerol 3-phosphate (14-methyl-pentadecanoyl, iso-C16) + CoA | cytosol | 2.3.1.15 | WM1_RS18825 and unknown gene | -
ACOAAGPATI16: isohexadecanoyl-1-acylglycerol-3-phosphate O-acyltransferase | 1-isohexadecanoyl-sn-glycerol 3-phosphate (14-methyl-pentadecanoyl, iso-C16) + fa6coa,Iso-C16:0 CoA Isohexadecanoyl-CoA → CoA + H+ + 1,2-diisohexadecanoyl-sn-glycerol 3-phosphate (14-methyl-pentadecanoyl, iso-C16) | cytosol | 2.3.1.51 | WM1_RS15480 | -
DASYNI16: isohexadecanoyl-phosphatidate cytidylyltransferase | CTP + H+ + 1,2-diisohexadecanoyl-sn-glycerol 3-phosphate (14-methyl-pentadecanoyl, iso-C16) → CDP-1,2-diisohexadecanoylglycerol (14-methyl-pentadecanoyl, iso-C16) + Diphosphate | cytosol | 2.7.7.41 | WM1_RS14370 | -
PGSAI16: isohexadecanoyl-CDPdiacylglycerolsn-glycerol-3-phosphate 3-phosphatidyltransferase | CDP-1,2-diisohexadecanoylglycerol (14-methyl-pentadecanoyl, iso-C16) + Glycerol 3-phosphate → CMP + H+ + Phosphatidylglycerophosphate (14-methylpentadecanoyl, iso-C16) | cytosol | 2.7.8.5 | WM1_RS19015 | -
G3PATI17: isoheptadecanoyl-glycerol-3-phosphate O-acyltransferase | Glycerol 3-phosphate + fa11coa, Iso-C17:0 CoA Isoheptadecanoyl-CoA → 1-isoheptadecanoyl-sn-glycerol 3-phosphate (15-methyl-hexadecanoyl, iso-C17) + CoA | cytosol | 2.3.1.15 | unknown gene and WM1_RS18825 | -
ACOAAGPATI17: isoheptadecanoyl-1-acylglycerol-3-phosphate O-acyltransferase | 1-isoheptadecanoyl-sn-glycerol 3-phosphate (15-methyl-hexadecanoyl, iso-C17) + fa11coa, Iso-C17:0 CoA Isoheptadecanoyl-CoA → CoA + 1,2-diisoheptadecanoyl-sn-glycerol 3-phosphate (15-methyl-hexadecanoyl, iso-C17) | cytosol | 2.3.1.51 | WM1_RS15480 | -
DASYNI17: isoheptadecanoyl-phosphatidate cytidylyltransferase | CTP + H+ + 1,2-diisoheptadecanoyl-sn-glycerol 3-phosphate (15-methyl-hexadecanoyl, iso-C17) → CDP-1,2-diisoheptadecanoylglycerol (15-methyl-hexadecanoyl, iso-C17) + Diphosphate | cytosol | 2.7.7.41 | WM1_RS14370 | -
PGSAI17: isoheptadecanoyl-CDPdiacylglycerolsn-glycerol-3-phosphate 3-phosphatidyltransferase | CDP-1,2-diisoheptadecanoylglycerol (15-methyl-hexadecanoyl, iso-C17) + Glycerol 3-phosphate → CMP + H+ + Phosphatidylglycerophosphate (15-methyl-hexadecanoyl, iso-C17) | cytosol | 2.7.8.5 | WM1_RS19015 | -
PGPPI17: isoheptadecanoyl-Phosphatidylglycerophosphate phosphohydrolase | H2O + Phosphatidylglycerophosphate (15-methyl-hexadecanoyl, iso-C17) → Phosphatidylglycerol (15-methyl-hexadecanoyl, iso-C17) + phosphate | cytosol | 3.1.3.27 | - | -
PSSAI17: isoheptadecanoyl-CDPdiacylglycerol-serine O-phosphatidyltransferase | CDP-1,2-diisoheptadecanoylglycerol (15-methyl-hexadecanoyl, iso-C17) + L-serine → CMP + H+ + Phosphatidylserine (15-methyl-hexadecanoyl, iso-C17) | cytosol | 2.7.8.8 | - | -
PSDI17: isoheptadecanoyl-phosphatidylserine decarboxylase | H+ + Phosphatidylserine (15-methyl-hexadecanoyl, iso-C17) → CO2 + Phosphatidylethanolamine (15-methyl-hexadecanoyl, iso-C17) | cytosol | 4.1.1.65 | - | -
PAI17P: isoheptadecanoyl-phosphatidic acid phosphatase | H2O + 1,2-diisoheptadecanoyl-sn-glycerol 3-phosphate (15-methyl-hexadecanoyl, iso-C17) → 1,2-Diisoheptadecanoyl-sn-glycerol + phosphate | cytosol | 3.1.3.4 | - | -
IHDGK: isoheptadecanoyl-Diacylglycerol kinase | 1,2-Diisoheptadecanoyl-sn-glycerol + ATP → ADP + H+ + 1,2-diisoheptadecanoyl-sn-glycerol 3-phosphate (15-methyl-hexadecanoyl, iso-C17) | cytosol | 2.7.1.107 | WM1_RS14035 | -
G3PCT: glycerol-3-phosphate cytidylyltransferase | CTP + Glycerol 3-phosphate + H+ → CDPglycerol + Diphosphate | cytosol | 2.7.7.39 | WM1_RS09285 | -
G3PD1: Glycerol-3-Phosphate Dehydrogenase (NAD) | Glycerol 3-phosphate + NAD+ ⇌ Dihydroxyacetone phosphate + H+ + NADH | cytosol | 1.1.1.94 | WM1_RS11745 | -
ALKP: Alkaline Phosphatase | Dihydroxyacetone phosphate + H2O → glycerone + phosphate | cytosol | 3.1.3.1 | WM1_RS18165 | -
G3PD2: glycerol-3-phosphate dehydrogenase (NADP) | Glycerol 3-phosphate + NADP+ → Dihydroxyacetone phosphate + H+ + NADPH | cytosol | 1.1.1.94 | WM1_RS11745 | -
G3PO: glycerol 3 phosphate oxidase | Glycerol 3-phosphate + O2 → Dihydroxyacetone phosphate + Hydrogen peroxide | cytosol | 1.1.3.21 | WM1_RS12470 | -
PSSA180: Phosphatidylserine syntase (n-C18:0) | CDP-1,2-dioctadecanoylglycerol + L-serine → CMP + H+ + phosphatidylserine (dioctadecanoyl, n-C18:0) | cytosol | 2.7.8.8 | - | -
PSD180: Phosphatidylserine decarboxylase (n-C18:0) | H+ + phosphatidylserine (dioctadecanoyl, n-C18:0) → CO2 + phosphatidylethanolamine (dioctadecanoyl, n-C18:0) | cytosol | 4.1.1.65 | - | -
APAT: apolipoprotein N acyl transferase | Acetyl-CoA + H2O + 2,3,4,5-Tetrahydrodipicolinate ⇌ N Acetyl L 2 amino 6 oxopimelate + CoA | cytosol | 2.3.1.- | 1169280.3.1428.peg | -
DAGK120: diacylglycerol kinase (n-C12:0) | 1,2-Diacyl-sn-glycerol (didodecanoyl, n-C12:0) + ATP → ADP + H+ + 1,2-didodecanoyl-sn-glycerol 3-phosphate | cytosol | 2.7.1.107 | WM1_RS14035 | -
DAGK140: diacylglycerol kinase (n-C14:0) | 1,2-Diacyl-sn-glycerol (ditetradecanoyl, n-C14:0) + ATP → ADP + H+ + 1,2-ditetradecanoyl-sn-glycerol 3-phosphate | cytosol | 2.7.1.107 | WM1_RS14035 | -
DAGK141: diacylglycerol kinase (n-C14:1) | 1,2-Diacyl-sn-glycerol (ditetradec-7-enoyl, n-C14:1) + ATP → ADP + H+ + 1,2-ditetradec-7-enoyl-sn-glycerol 3-phosphate | cytosol | 2.7.1.107 | WM1_RS14035 | -
DAGK160: diacylglycerol kinase (n-C16:0) | 1,2-Diacyl-sn-glycerol (dihexadecanoyl, n-C16:0) + ATP → ADP + H+ + 1,2-dihexadecanoyl-sn-glycerol 3-phosphate | cytosol | 2.7.1.107 | WM1_RS14035 | -
DAGK161: diacylglycerol kinase (n-C16:1) | 1,2-Diacyl-sn-glycerol (dihexadec-9-enoyl, n-C16:1) + ATP → ADP + H+ + 1,2-dihexadec-9-enoyl-sn-glycerol 3-phosphate | cytosol | 2.7.1.107 | WM1_RS14035 | -
DAGK181: diacylglycerol kinase (n-C18:1) | 1,2-Diacyl-sn-glycerol (dioctadec-11-enoyl, n-C18:1) + ATP → ADP + H+ + 1,2-dioctadec-11-enoyl-sn-glycerol 3-phosphate | cytosol | 2.7.1.107 | WM1_RS14035 | -
GPDDA1: Glycerophosphodiester Phosphodiesterase (Glycerophosphocholine) | sn-Glycero-3-phosphocholine + H2O → Choline + Glycerol 3-phosphate + H+ | cytosol | 3.1.4.2, 3.1.4.46 | WM1_RS12365 or WM1_RS07050 or WM1_RS13315 | -
IAPDGK: anteisopentadecanoyl-Diacylglycerol kinase | 1,2-Dianteisopentadecanoyl-sn-glycerol + ATP → ADP + H+ + 1,2-dianteisopentadecanoyl-sn-glycerol 3-phosphate (12-methyl-tetradecanoyl, anteiso-C15) | cytosol | 2.7.1.107 | WM1_RS14035 | -
IHXDGK: isohexadecanoyl-Diacylglycerol kinase | 1,2-Diisohexadecanoyl-sn-glycerol + ATP → ADP + H+ + 1,2-diisohexadecanoyl-sn-glycerol 3-phosphate (14-methyl-pentadecanoyl, iso-C16) | cytosol | 2.7.1.107 | WM1_RS14035 | -
IPDGK: isopentadecanoyl-Diacylglycerol kinase | 1,2-Diisopentadecanoyl-sn-glycerol + ATP → ADP + H+ + 1,2-diisopentadecanoyl-sn-glycerol 3-phosphate (13-methyl-tetradecanoyl, iso-C15) | cytosol | 2.7.1.107 | WM1_RS14035 | -
ITDGK: isotetradecanoyl-Diacylglycerol kinase | 1,2-Diisotetradecanoyl-sn-glycerol + ATP → ADP + H+ + 1,2-diisotetradecanoyl-sn-glycerol 3-phosphate (12-methyl-tridecanoyl, iso-C14) | cytosol | 2.7.1.107 | WM1_RS14035 | -
LPLIPAL1E120: Lysophospholipase L1 (2-acylglycerophosphoethanolamine, n-C12:0) | 1-Acyl-sn-glycero-3-phosphoethanolamine (n-C12:0) + H2O → laurate + sn-Glycero-3-phosphoethanolamine + H+ | cytosol | 3.1.1.5 | WM1_RS18075 or WM1_RS05150 | -
GPDDA2: Glycerophosphodiester phosphodiesterase (Glycerophosphoethanolamine) | sn-Glycero-3-phosphoethanolamine + H2O → Ethanolamine + Glycerol 3-phosphate + H+ | cytosol | 3.1.4.46 | WM1_RS12365 or WM1_RS13315 or WM1_RS07050 | -
LPLIPAL1E140: Lysophospholipase L1 (2-acylglycerophosphoethanolamine, n-C14:0) | 1-Acyl-sn-glycero-3-phosphoethanolamine (n-C14:0) + H2O → sn-Glycero-3-phosphoethanolamine + H+ + tetradecanoate (n-C14:0) | cytosol | 3.1.1.5 | WM1_RS18075 or WM1_RS05150 | -
LPLIPAL1E141: Lysophospholipase L1 (2-acylglycerophosphoethanolamine, n-C14:1) | 1-Acyl-sn-glycero-3-phosphoethanolamine (n-C14:1) + H2O → sn-Glycero-3-phosphoethanolamine + H+ + tetradecenoate (n-C14:1) | cytosol | 3.1.1.5 | WM1_RS18075 or WM1_RS05150 | -
LPLIPAL1E160: Lysophospholipase L1 (2-acylglycerophosphoethanolamine, n-C16:0) | 1-Acyl-sn-glycero-3-phosphoethanolamine (n-C16:0) + H2O → sn-Glycero-3-phosphoethanolamine + H+ + Hexadecanoate (n-C16:0) | cytosol | 3.1.1.5 | WM1_RS18075 or WM1_RS05150 | -
LPLIPAL1E161: Lysophospholipase L1 (2-acylglycerophosphoethanolamine, n-C16:1) | 1-Acyl-sn-glycero-3-phosphoethanolamine (n-C16:1) + H2O → sn-Glycero-3-phosphoethanolamine + H+ + Hexadecenoate (n-C16:1) | cytosol | 3.1.1.5 | WM1_RS18075 or WM1_RS05150 | -
LPLIPAL1E180: Lysophospholipase L1 (2-acylglycerophosphoethanolamine, n-C18:0) | 1-Acyl-sn-glycero-3-phosphoethanolamine (n-C18:0) + H2O → sn-Glycero-3-phosphoethanolamine + H+ + octadecanoate (n-C18:0) | cytosol | 3.1.1.5 | WM1_RS18075 or WM1_RS05150 | -
LPLIPAL1E181: Lysophospholipase L1 (2-acylglycerophosphoethanolamine, n-C18:1) | 1-Acyl-sn-glycero-3-phosphoethanolamine (n-C18:1) + H2O → sn-Glycero-3-phosphoethanolamine + H+ + octadecenoate (n-C18:1) | cytosol | 3.1.1.5 | WM1_RS05150 or WM1_RS18075 | -
LPLIPAL1G120: Lysophospholipase L1 (2-acylglycerophosphoglycerol, n-C12:0) | 1-Acyl-sn-glycero-3-phosphoglycerol (n-C12:0) + H2O → laurate + Glycerophosphoglycerol + H+ | cytosol | 3.1.1.5 | WM1_RS18075 or WM1_RS05150 | -
GPDDA4: Glycerophosphodiester phosphodiesterase (Glycerophosphoglycerol) | Glycerophosphoglycerol + H2O → Glycerol 3-phosphate + Glycerol + H+ | cytosol | 3.1.4.46 | WM1_RS07050 or WM1_RS13315 or WM1_RS12365 | -
LPLIPAL1G140: Lysophospholipase L1 (2-acylglycerophosphoglycerol, n-C14:0) | 1-Acyl-sn-glycero-3-phosphoglycerol (n-C14:0) + H2O → Glycerophosphoglycerol + H+ + tetradecanoate (n-C14:0) | cytosol | 3.1.1.5 | WM1_RS18075 or WM1_RS05150 | -
LPLIPAL1G141: Lysophospholipase L1 (2-acylglycerophosphoglycerol, n-C14:1) | 1-Acyl-sn-glycero-3-phosphoglycerol (n-C14:1) + H2O → Glycerophosphoglycerol + H+ + tetradecenoate (n-C14:1) | cytosol | 3.1.1.5 | WM1_RS18075 or WM1_RS05150 | -
LPLIPAL1G160: Lysophospholipase L1 (2-acylglycerophosphoglycerol, n-C16:0) | 1-Acyl-sn-glycero-3-phosphoglycerol (n-C16:0) + H2O → Glycerophosphoglycerol + H+ + Hexadecanoate (n-C16:0) | cytosol | 3.1.1.5 | WM1_RS18075 or WM1_RS05150 | -
LPLIPAL1G161: Lysophospholipase L1 (2-acylglycerophosphoglycerol, n-C16:1) | 1-Acyl-sn-glycero-3-phosphoglycerol (n-C16:1) + H2O → Glycerophosphoglycerol + H+ + Hexadecenoate (n-C16:1) | cytosol | 3.1.1.5 | WM1_RS05150 or WM1_RS18075 | -
LPLIPAL1G180: Lysophospholipase L1 (2-acylglycerophosphoglycerol, n-C18:0) | 1-Acyl-sn-glycero-3-phosphoglycerol (n-C18:0) + H2O → Glycerophosphoglycerol + H+ + octadecanoate (n-C18:0) | cytosol | 3.1.1.5 | WM1_RS05150 or WM1_RS18075 | -
LPLIPAL1G181: Lysophospholipase L1 (2-acylglycerophosphoglycerol, n-C18:1) | 1-Acyl-sn-glycero-3-phosphoglycerol (n-C18:1) + H2O → Glycerophosphoglycerol + H+ + octadecenoate (n-C18:1) | cytosol | 3.1.1.5 | WM1_RS05150 or WM1_RS18075 | -
LPLIPAL2A120: Lysophospholipase L2 (2-acylglycerophosphotidate, n-C12:0) | 2-dodecanoyl-sn-glycerol 3-phosphate + H2O → laurate + Glycerol 3-phosphate + 2 H+ | cytosol | 3.1.1.5 | WM1_RS05150 or WM1_RS18075 | -
LPLIPAL2A140: Lysophospholipase L2 (2-acylglycerophosphotidate, n-C14:0) | 2-tetradecanoyl-sn-glycerol 3-phosphate + H2O → Glycerol 3-phosphate + 2 H+ + tetradecanoate (n-C14:0) | cytosol | 3.1.1.5 | WM1_RS05150 or WM1_RS18075 | -
LPLIPAL2A141: Lysophospholipase L2 (2-acylglycerophosphotidate, n-C14:1) | 2-tetradec-7-enoyl-sn-glycerol 3-phosphate + H2O → Glycerol 3-phosphate + 2 H+ + tetradecenoate (n-C14:1) | cytosol | 3.1.1.5 | WM1_RS05150 or WM1_RS18075 | -
LPLIPAL2A160: Lysophospholipase L2 (2-acylglycerophosphotidate, n-C16:0) | 2-hexadecanoyl-sn-glycerol 3-phosphate + H2O → Glycerol 3-phosphate + 2 H+ + Hexadecanoate (n-C16:0) | cytosol | 3.1.1.5 | WM1_RS18075 or WM1_RS05150 | -
LPLIPAL2A161: Lysophospholipase L2 (2-acylglycerophosphotidate, n-C16:1) | 2-hexadec-9-enoyl-sn-glycerol 3-phosphate + H2O → Glycerol 3-phosphate + 2 H+ + Hexadecenoate (n-C16:1) | cytosol | 3.1.1.5 | WM1_RS18075 or WM1_RS05150 | -
LPLIPAL2A180: Lysophospholipase L2 (2-acylglycerophosphotidate, n-C18:0) | 2-octadecanoyl-sn-glycerol 3-phosphate + H2O → Glycerol 3-phosphate + 2 H+ + octadecanoate (n-C18:0) | cytosol | 3.1.1.5 | WM1_RS18075 or WM1_RS05150 | -
LPLIPAL2A181: Lysophospholipase L2 (2-acylglycerophosphotidate, n-C18:1) | 2-octadec-11-enoyl-sn-glycerol 3-phosphate + H2O → Glycerol 3-phosphate + 2 H+ + octadecenoate (n-C18:1) | cytosol | 3.1.1.5 | WM1_RS18075 or WM1_RS05150 | -
LPLIPAL2E120: Lysophospholipase L2 (2-acylglycerophosphoethanolamine, n-C12:0) | 2-Acyl-sn-glycero-3-phosphoethanolamine (n-C12:0) + H2O → laurate + sn-Glycero-3-phosphoethanolamine + H+ | cytosol | 3.1.1.5 | WM1_RS18075 or WM1_RS05150 | -
LPLIPAL2E140: Lysophospholipase L2 (2-acylglycerophosphoethanolamine, n-C14:0) | 2-Acyl-sn-glycero-3-phosphoethanolamine (n-C14:0) + H2O → sn-Glycero-3-phosphoethanolamine + H+ + tetradecanoate (n-C14:0) | cytosol | 3.1.1.5 | WM1_RS05150 or WM1_RS18075 | -
LPLIPAL2E141: Lysophospholipase L2 (2-acylglycerophosphoethanolamine, n-C14:1) | 2-Acyl-sn-glycero-3-phosphoethanolamine (n-C14:1) + H2O → sn-Glycero-3-phosphoethanolamine + H+ + tetradecenoate (n-C14:1) | cytosol | 3.1.1.5 | WM1_RS05150 or WM1_RS18075 | -
LPLIPAL2E160: Lysophospholipase L2 (2-acylglycerophosphoethanolamine, n-C16:0) | 2-Acyl-sn-glycero-3-phosphoethanolamine (n-C16:0) + H2O → sn-Glycero-3-phosphoethanolamine + H+ + Hexadecanoate (n-C16:0) | cytosol | 3.1.1.5 | WM1_RS18075 or WM1_RS05150 | -
LPLIPAL2E161: Lysophospholipase L2 (2-acylglycerophosphoethanolamine, n-C16:1) | 2-Acyl-sn-glycero-3-phosphoethanolamine (n-C16:1) + H2O → sn-Glycero-3-phosphoethanolamine + H+ + Hexadecenoate (n-C16:1) | cytosol | 3.1.1.5 | WM1_RS05150 or WM1_RS18075 | -
LPLIPAL2E180: Lysophospholipase L2 (2-acylglycerophosphoethanolamine, n-C18:0) | 2-Acyl-sn-glycero-3-phosphoethanolamine (n-C18:0) + H2O → sn-Glycero-3-phosphoethanolamine + H+ + octadecanoate (n-C18:0) | cytosol | 3.1.1.5 | WM1_RS05150 or WM1_RS18075 | -
LPLIPAL2E181: Lysophospholipase L2 (2-acylglycerophosphoethanolamine, n-C18:1) | 2-Acyl-sn-glycero-3-phosphoethanolamine (n-C18:1) + H2O → sn-Glycero-3-phosphoethanolamine + H+ + octadecenoate (n-C18:1) | cytosol | 3.1.1.5 | WM1_RS05150 or WM1_RS18075 | -
LPLIPAL2G120: Lysophospholipase L2 (2-acylglycerophosphoglycerol, n-C12:0) | 2-Acyl-sn-glycero-3-phosphoglycerol (n-C12:0) + H2O → laurate + Glycerophosphoglycerol + H+ | cytosol | 3.1.1.5 | WM1_RS18075 or WM1_RS05150 | -
LPLIPAL2G140: Lysophospholipase L2 (2-acylglycerophosphoglycerol, n-C14:0) | 2-Acyl-sn-glycero-3-phosphoglycerol (n-C14:0) + H2O → Glycerophosphoglycerol + H+ + tetradecanoate (n-C14:0) | cytosol | 3.1.1.5 | WM1_RS05150 or WM1_RS18075 | -
LPLIPAL2G141: Lysophospholipase L2 (2-acylglycerophosphoglycerol, n-C14:1) | 2-Acyl-sn-glycero-3-phosphoglycerol (n-C14:1) + H2O → Glycerophosphoglycerol + H+ + tetradecenoate (n-C14:1) | cytosol | 3.1.1.5 | WM1_RS05150 or WM1_RS18075 | -
LPLIPAL2G160: Lysophospholipase L2 (2-acylglycerophosphoglycerol, n-C16:0) | 2-Acyl-sn-glycero-3-phosphoglycerol (n-C16:0) + H2O → Glycerophosphoglycerol + H+ + Hexadecanoate (n-C16:0) | cytosol | 3.1.1.5 | WM1_RS18075 or WM1_RS05150 | -
LPLIPAL2G161: Lysophospholipase L2 (2-acylglycerophosphoglycerol, n-C16:1) | 2-Acyl-sn-glycero-3-phosphoglycerol (n-C16:1) + H2O → Glycerophosphoglycerol + H+ + Hexadecenoate (n-C16:1) | cytosol | 3.1.1.5 | WM1_RS05150 or WM1_RS18075 | -
LPLIPAL2G180: Lysophospholipase L2 (2-acylglycerophosphoglycerol, n-C18:0) | 2-Acyl-sn-glycero-3-phosphoglycerol (n-C18:0) + H2O → Glycerophosphoglycerol + H+ + octadecanoate (n-C18:0) | cytosol | 3.1.1.5 | WM1_RS05150 or WM1_RS18075 | -
LPLIPAL2G181: Lysophospholipase L2 (2-acylglycerophosphoglycerol, n-C18:1) | 2-Acyl-sn-glycero-3-phosphoglycerol (n-C18:1) + H2O → Glycerophosphoglycerol + H+ + octadecenoate (n-C18:1) | cytosol | 3.1.1.5 | WM1_RS05150 or WM1_RS18075 | -